Pathway: Protein export - Candidatus Nanosynbacter sp. HMT-352
KEGG pathway nanh03060
Organism: Candidatus Nanosynbacter sp. HMT-352 (Prokaryotes > Bacteria > Bacteria incertae sedis > Nanosynbacter)
Derived from the reference map by orthology, which does not show that the pathway is active here.
Only part of this genome's gene assignments is listed here.
Class: Genetic Information Processing > Folding, sorting and degradation

[Genes]
- secA (LR957_00745): preprotein translocase subunit SecA [K03070; EC 7.4.2.8]
- secE (LR957_01385): preprotein translocase subunit SecE [K03073]
- secG (LR957_02325): preprotein translocase subunit SecG [K03075]
- secY (LR957_01545): preprotein translocase subunit SecY [K03076]
- lepB (LR957_00575): signal peptidase I [K03100; EC 3.4.21.89]
